Amino sugar and nucleotide sugar metabolism in Collinsella aerofaciens ATCC 25986
Subsystem of . (ModelSEED/MicrobiomeNotebooks), a genome-scale metabolic model of Collinsella aerofaciens ATCC 25986. It holds 11 reactions and 13 genes.
The model file names no subsystems; reactions are grouped by the subsystem or pathway that their identifiers have in BiGG, VMH, KEGG or MetaCyc, so a group may be only a fragment of its pathway.

1. N-acetylmuramate 6-phosphate hydro-lyase (N-acetyl-D-glucosamine 6-phosphate forming) (rxn08044_c0), EC 4.2.1.126
   H2O + MurNAc 6-phosphate <=> H+ + D-Lactate + N-Acetyl-D-glucosamine 6-phosphate  (cytosol)
   Genes: PAEINE_09020

2. N-Acetyl-D-glucosamine-6-phosphate amidohydrolase (rxn01484_c0), EC 3.5.1.25
   H2O + N-Acetyl-D-glucosamine 6-phosphate <=> Acetate + D-Glucosamine phosphate  (cytosol)
   Genes: PAEINE_10610 or PAEINE_10660

3. D-glucosamine-6-phosphate aminohydrolase (ketol isomerizing) (rxn00552_c0), EC 3.5.99.6
   H2O + D-Glucosamine phosphate => NH3 + D-fructose-6-phosphate  (cytosol)
   Genes: PAEINE_03090

4. D-Glucosamine 1-phosphate 1,6-phosphomutase (rxn01485_c0), EC 5.4.2.10
   D-Glucosamine1-phosphate <=> D-Glucosamine phosphate  (cytosol)
   Genes: PAEINE_00310 or PAEINE_02360 or PAEINE_03080

5. N-Acetyl-D-glucosamine 6-phosphate 2-epimerase (rxn01506_c0), EC 5.1.3.9
   N-Acetyl-D-glucosamine 6-phosphate <=> N-Acetylmannosamine 6-phosphate  (cytosol)
   Genes: PAEINE_04365

6. ATP:N-acyl-D-mannosamine 6-phosphotransferase (rxn01951_c0), EC 2.7.1.60
   ATP + N-Acetyl-D-mannosamine => ADP + H+ + N-Acetylmannosamine 6-phosphate  (cytosol)
   Genes: PAEINE_04360

7. UDP-N-acetylmuramate:NADP+ oxidoreductase (rxn02285_c0), EC 1.1.1.158, 1.3.1.98
   NADP + UDP-MurNAc <=> NADPH + H+ + UDP-N-acetylglucosamine enolpyruvate  (cytosol)
   Genes: PAEINE_00165 or PAEINE_05175 or PAEINE_00165 or PAEINE_05175

8. Acetyl-CoA:D-glucosamine-1-phosphate N-acetyltransferase (rxn03638_c0), EC 2.3.1.157
   Acetyl-CoA + D-Glucosamine1-phosphate => CoA + H+ + N-Acetyl-D-glucosamine1-phosphate  (cytosol)
   Genes: PAEINE_01330 and PAEINE_01330

9. UTP:N-acetyl-alpha-D-glucosamine-1-phosphate uridylyltransferase (rxn00293_c0), EC 2.7.7.23
   UTP + N-Acetyl-D-glucosamine1-phosphate => PPi + UDP-N-acetylglucosamine  (cytosol)
   Genes: PAEINE_01330 and PAEINE_01330

10. Phosphoenolpyruvate:UDP-N-acetyl-D-glucosamine 1-carboxyvinyl-transferase (rxn00461_c0), EC 2.5.1.7
   UDP-N-acetylglucosamine + Phosphoenolpyruvate => Phosphate + UDP-N-acetylglucosamine enolpyruvate  (cytosol)
   Genes: PAEINE_00335

11. UDP-N-acetyl-D-glucosamine 4-epimerase (rxn00295_c0), EC 5.1.3.2, 5.1.3.7
   UDP-N-acetylglucosamine => UDP-N-acetyl-D-galactosamine  (cytosol)